Unassigned in an organism or community that the file does not name
Subsystem of Clostridium_sp_L2_50_kbase_refined (hzauzqy/Exogenous-Nutrients), a genome-scale metabolic model of an organism or community that the file does not name. It holds 5 reactions and 5 genes.

1. Oxaloacetate Decarboxylase (OAADC), EC 1.1.1.38, 1.1.1.40, 4.1.1.3
   proton + Oxaloacetate -> Carbon dioxide + Pyruvate  (cytosol)
   Genes: Clostridium_sp._L2-50.fna_assembly.RAST.CDS.1840 or Clostridium_sp._L2-50.fna_assembly.RAST.CDS.1841

2. Propinol Adenylate:Coa Ligase (AMP-Forming) Ec:6.2.1.17 Ec:6.2.1.1 (r0220)
   Propinol adenylate + Coenzyme A <-> AMP + proton + Propanoyl-CoA  (cytosol)
   Genes: Clostridium_sp._L2-50.fna_assembly.RAST.CDS.556

3. ATP:(R)-Glycerate 3-Phosphotransferase Ec:2.7.1.31 (r0339)
   ATP + D-glycerate -> 3-Phospho-D-glycerate + ADP + proton  (cytosol)
   Genes: Clostridium_sp._L2-50.fna_assembly.RAST.CDS.253

4. Isocitrate:NADP+ Oxidoreductase (Decarboxylating) Ec:1.1.1.42 (r0422)
   Isocitrate + Nicotinamide adenine dinucleotide phosphate <-> oxalatosuccinate(3-) + proton + Nicotinamide adenine dinucleotide phosphate - reduced  (cytosol)
   Genes: Clostridium_sp._L2-50.fna_assembly.RAST.CDS.1466

5. Oxalosuccinate:NADP+ Oxidoreductase (Decarboxylating) Ec:1.1.1.42 (r0082)
   oxalatosuccinate(3-) + proton -> 2-Oxoglutarate + Carbon dioxide  (cytosol)
   Genes: Clostridium_sp._L2-50.fna_assembly.RAST.CDS.1466